Cardiolipin Biosynthesis CL(i-13:0/i-14:0/i-13:0/i-22:0) (SMP0057681, PW058606)

Organism: Homo sapiens
Category: Disease

Steps
1. NADH + Dihydroxyacetone phosphate + Hydrogen Ion => NAD + Glycerol 3-phosphate; catalysed by Glycerol-3-phosphate dehydrogenase [NAD(+)], cytoplasmic (GPD1)
2. Isotridecanoyl-CoA + Glycerol 3-phosphate => Coenzyme A + LPA(i-13:0/0:0); catalysed by Glycerol-3-phosphate acyltransferase 1, mitochondrial (GPAM)
3. LPA(i-13:0/0:0) + Isotetradecanoyl-CoA => Coenzyme A + PA(i-13:0/i-14:0); catalysed by 1-acyl-sn-glycerol-3-phosphate acyltransferase epsilon (AGPAT5)
4. Cytidine triphosphate + PA(i-13:0/i-14:0) => CDP-DG(i-13:0/i-14:0) + Pyrophosphate; catalysed by Phosphatidate cytidylyltransferase 2 (CDS2); EC 2.7.7.41
5. CDP-DG(i-13:0/i-14:0) + Glycerol 3-phosphate => Cytidine monophosphate + PGP(i-13:0/i-14:0); catalysed by CDP-diacylglycerol--glycerol-3-phosphate 3-phosphatidyltransferase, mitochondrial (PGS1); EC 2.7.8.5
6. Water + PGP(i-13:0/i-14:0) => Phosphate + PG(i-13:0/i-14:0); catalysed by Phosphatidylglycerophosphatase and protein-tyrosine phosphatase 1 (PTPMT1)
7. CDP-DG(i-13:0/i-22:0) + PG(i-13:0/i-14:0) => Cytidine monophosphate + CL(i-13:0/i-14:0/i-13:0/i-22:0); catalysed by Cardiolipin synthase (CRLS1)

Linked pathways
Glycolysis via Dihydroxyacetone phosphate

Proteins
Phosphatidate cytidylyltransferase 2 (CDS2, O95674); Cardiolipin synthase (CRLS1, Q9UJA2); CDP-diacylglycerol--glycerol-3-phosphate 3-phosphatidyltransferase, mitochondrial (PGS1, Q32NB8); Glycerol-3-phosphate acyltransferase 1, mitochondrial (GPAM, Q9HCL2); Glycerol-3-phosphate dehydrogenase [NAD(+)], cytoplasmic (GPD1, P21695); Phosphatidylglycerophosphatase and protein-tyrosine phosphatase 1 (PTPMT1, Q8WUK0); 1-acyl-sn-glycerol-3-phosphate acyltransferase epsilon (AGPAT5, Q9NUQ2)

Metabolites
CDP-DG(i-13:0/i-14:0); CDP-DG(i-13:0/i-22:0); CL(i-13:0/i-14:0/i-13:0/i-22:0); Coenzyme A; Cytidine monophosphate; Cytidine triphosphate; Dihydroxyacetone phosphate; Glycerol 3-phosphate; Hydrogen Ion; Isotetradecanoyl-CoA; Isotridecanoyl-CoA; LPA(i-13:0/0:0); NAD; NADH; PA(i-13:0/i-14:0); PG(i-13:0/i-14:0); PGP(i-13:0/i-14:0); Phosphate; Pyrophosphate; Water

Summary
Cardiolipin (CL) is an important component of the inner mitochondrial membrane where it constitutes about 20% of the total lipid composition. It is essential for the optimal function of numerous enzymes that are involved in mitochondrial energy metabolism. (Wikipedia) Cardiolipin biosynthesis occurs mainly in the mitochondria, but there also exists an alternative synthesis route for CDP-diacylglycerol that takes place in the endoplasmic reticulum. This second route may supplement this pathway. All membrane-localized enzymes are coloured dark green in the image. First, dihydroxyacetone phosphate (or glycerone phosphate) from glycolysis is used by the cytosolic enzyme glycerol-3-phosphate dehydrogenase [NAD(+)] to synthesize sn-glycerol 3-phosphate. Second, the mitochondrial outer membrane enzyme glycerol-3-phosphate acyltransferase esterifies an acyl-group to the sn-1 position of sn-glycerol 3-phosphate to form 1-acyl-sn-glycerol 3-phosphate (lysophosphatidic acid or LPA). Third, the enzyme 1-acyl-sn-glycerol-3-phosphate acyltransferase converts LPA into phosphatidic acid (PA or 1,2-diacyl-sn-glycerol 3-phosphate) by esterifying an acyl-group to the sn-2 position of the glycerol backbone. PA is then transferred to the inner mitochondrial membrane to continue cardiolipin synthesis. Fourth, magnesium-dependent phosphatidate cytidylyltransferase catalyzes the conversion of PA into CDP-diacylglycerol. Fifth, CDP-diacylglycerol--glycerol-3-phosphate 3-phosphatidyltransferase synthesizes phosphatidylglycerophosphate (PGP). Sixth, phosphatidylglycerophosphatase and protein-tyrosine phosphatase dephosphorylates PGP to form phosphatidylglycerol (PG). Last, cardiolipin synthase catalyzes the synthesis of cardiolipin by transferring a phosphatidyl group from a second CDP-diacylglycerol to PG. It requires a divalent metal cation cofactor. Newly synthesized cardiolipins undergo remodeling, a process carried out by the enzyme tafazzin. A mutated tafazzin gene disrupts this post-synthetic remodeling and causes Barth syndrome (BTHS), an X-linked human disease (PMID: 16973164). BTHS patients seem to lack acyl specificity and consequently, many potential cardiolipin species can exist (PMID: 16226238).

References
PMID 16678169, PMID 21173190, PMID 22409430, PMID 18238778, PMID 16460752, PMID 24549054, PMID 7772607, PMID 14702039, PMID 17974005